Path2Models BMID000000140325: Cysteine and methionine metabolism
Organism: Ammonifex degensii (strain DSM 10501 / KC4)
27 reactions and 28 genes.
The model assigns no subsystems; reactions are grouped by the KEGG pathway of their KEGG reaction, so a group may be only a fragment of its pathway. Arrows are two-way because the pipeline did not curate directions.

- ATP + L-aspartate(1-) ⇌ 4-phosphonato-L-aspartic acid(2-) + ADP in the intracellular. ATP:L-aspartate 4-phosphotransferase (EC 2.7.2.4), encoded by Adeg_0884 or MetaCyc_GHG1_911_MONOMER. KEGG R00480.
- H(+) + 4-phosphonato-L-aspartic acid(2-) + NADPH ⇌ L-aspartate 4-semialdehyde + NADP(+) + phosphate in the intracellular. L-Aspartate-4-semialdehyde:NADP+ oxidoreductase (phosphorylating) (EC 1.2.1.11), encoded by Adeg_0350 or MetaCyc_GHG1_357_MONOMER. KEGG R02291.
- H(+) + NADH(2-) + L-aspartate 4-semialdehyde ⇌ L-homoserine zwitterion + NAD(+) in the intracellular. L-Homoserine:NAD+ oxidoreductase (EC 1.1.1.3), encoded by Adeg_0882. KEGG R01773.
- H(+) + L-aspartate 4-semialdehyde + NADPH ⇌ L-homoserine zwitterion + NADP(+) in the intracellular. L-homoserine:NADP+ oxidoreductase (EC 1.1.1.3), encoded by Adeg_0882 or MetaCyc_GHG1_909_MONOMER. KEGG R01775.
- H(+) + NADH(2-) + 3-mercaptopyruvate ⇌ NAD(+) + 3-Mercaptolactate in the intracellular. 3-Mercaptolactate:NAD+ oxidoreductase (EC 1.1.1.27), encoded by Adeg_1582. KEGG R03104.
- S-methyl-5-thio-alpha-D-ribose 1-phosphate(2-) ⇌ S-methyl-5-thio-D-ribulose 1-phosphate(2-) in the intracellular. 5-Methylthio-5-deoxy-D-ribose-1-phosphate ketol-isomerase (EC 5.3.1.23), encoded by Adeg_0964 or MetaCyc_GHG1_993_MONOMER. KEGG R04420.
- adenine + S-methyl-5-thio-alpha-D-ribose 1-phosphate(2-) ⇌ 5'-S-methyl-5'-thioadenosine + phosphate in the intracellular. S-methyl-5'-thioadenosine:phosphate S-methyl-5-thio-alpha-D-ribosyl-transferase (EC 2.4.2.28), encoded by Adeg_0963 or MetaCyc_GHG1_992_MONOMER. KEGG R01402.
- H(+) + spermidine(3+) + 5'-S-methyl-5'-thioadenosine ⇌ putrescine + S-adenosylmethioninaminium in the intracellular. S-adenosylmethioninamine:putrescine 3-aminopropyltransferase (EC 2.5.1.16), encoded by Adeg_0206 or Adeg_1879 or MetaCyc_GHG1_212_MONOMER. KEGG R01920.
- H(+) + S-adenosyl-L-methionine ⇌ CO(2) + S-adenosylmethioninaminium in the intracellular. S-adenosyl-L-methionine carboxy-lyase [(5-deoxy-5-adenosyl)(3-aminopropyl)methylsulfonium-forming] (EC 4.1.1.50), encoded by Adeg_1455 or MetaCyc_GHG1_1491_MONOMER. KEGG R00178.
- H(+) + 5'-S-methyl-5'-thioadenosine + spermine(4+) ⇌ spermidine(3+) + S-adenosylmethioninaminium in the intracellular. S-adenosylmethioninamine:spermidine 3-aminopropyltransferase (EC 2.5.1.16, 2.5.1.22), encoded by Adeg_0206 or Adeg_1879 or MetaCyc_GHG1_1926_MONOMER. KEGG R02869.
- 2-oxoglutarate + L-cysteate(1-) ⇌ 3-sulfonatopyruvate(2-) + L-glutamate in the intracellular. L-cysteate:2-oxoglutarate aminotransferase (EC 2.6.1.1), encoded by Adeg_1380. KEGG R02433.
- 2-oxoglutarate + 3-sulfino-L-alanine ⇌ 3-sulfinyl-pyruvate + L-glutamate in the intracellular. 3-sulfino-L-alanine:2-oxoglutarate aminotransferase (EC 2.6.1.-, 2.6.1.1), encoded by Adeg_1380. KEGG R02619.
- 2-oxoglutarate + L-cysteine zwitterion ⇌ 3-mercaptopyruvate + L-glutamate in the intracellular. L-Cysteine:2-oxoglutarate aminotransferase (EC 2.6.1.1, 2.6.1.3), encoded by Adeg_1380. KEGG R00895.
- 2-oxoglutarate + L-cysteine zwitterion ⇌ 3-mercaptopyruvate + glutamate(1-) in the intracellular. L-cysteine:2-oxoglutarate aminotransferase (EC 2.6.1.1), encoded by Adeg_1380. KEGG R00896.
- H2O + L-cystathionine dizwitterion ⇌ NH4(+) + 2-oxobutanoate + L-cysteine zwitterion in the intracellular. L-cystathionine cysteine-lyase (deaminating; 2-oxobutanoate-forming) (EC 4.4.1.1), encoded by MetaCyc_GHG1_165_MONOMER. KEGG R01001.
- acetate + L-cysteine zwitterion ⇌ O-acetyl-L-serine zwitterion + hydrogen sulfide in the intracellular. O3-acetyl-L-serine:hydrogen-sulfide 2-amino-2-carboxyethyltransferase (EC 2.5.1.47, 2.5.1.49, 2.5.1.65, 4.2.99.8), encoded by Adeg_0162 or MetaCyc_GHG1_165_MONOMER. KEGG R00897.
- CoA + O-acetyl-L-serine zwitterion ⇌ acetyl-CoA(4-) + L-serine in the intracellular. acetyl-CoA:L-serine O-acetyltransferase (EC 2.3.1.30), encoded by Adeg_0402 or MetaCyc_GHG1_410_MONOMER. KEGG R00586.
- H2O + L-cystathionine dizwitterion ⇌ homocysteine zwitterion + L-serine in the intracellular. L-serine hydro-lyase (adding homocysteine; L-cystathionine-forming) (EC 4.2.1.22), encoded by MetaCyc_GHG1_165_MONOMER. KEGG R01290.
- homocysteine zwitterion + 5-methyltetrahydropteroyltri-L-glutamate(4-) ⇌ tetrahydropteroyltri-L-glutamate(4-) + L-methionine zwitterion in the intracellular. 5-Methyltetrahydropteroyltri-L-glutamate:L-homocysteine S-methyltransferase (EC 2.1.1.14), encoded by Adeg_1122 or MetaCyc_GHG1_1153_MONOMER. KEGG R04405.
- H2O + ATP + L-methionine zwitterion ⇌ diphosphate(3-) + S-adenosyl-L-methionine + phosphate in the intracellular. ATP:L-methionine S-adenosyltransferase (EC 2.5.1.6), encoded by Adeg_1071 or MetaCyc_GHG1_1102_MONOMER. KEGG R00177.
- H(+) + S-adenosyl-L-homocysteine + L-methionine zwitterion ⇌ homocysteine zwitterion + S-adenosyl-L-methionine in the intracellular. S-Adenosyl-L-methionine:L-homocysteine S-methyltransferase (EC 2.1.1.-, 2.1.1.10), encoded by Adeg_1122. KEGG R00650.
- S-adenosyl-L-homocysteine + H2O ⇌ homocysteine zwitterion + adenosine in the intracellular. S-Adenosyl-L-homocysteine hydrolase (EC 3.3.1.1), encoded by Adeg_0965 or MetaCyc_GHG1_994_MONOMER. KEGG R00192.
- L-methionine zwitterion + (6S)-5,6,7,8-tetrahydrofolate ⇌ homocysteine zwitterion + 5-methyltetrahydrofolate(2-) in the intracellular. 5-Methyltetrahydrofolate:L-homocysteine S-methyltransferase (EC 2.1.1.13, 2.1.1.14), encoded by Adeg_1122. KEGG R00946.
- homocysteine zwitterion + betaine ⇌ N,N-dimethylglycine zwitterion + L-methionine zwitterion in the intracellular. Trimethylaminoacetate:L-homosysteine S-methyltransferase (EC 2.1.1.5), encoded by Adeg_1122. KEGG R02821.
- homocysteine zwitterion + (S)-4,5-dihydroxypentane-2,3-dione ⇌ S-(5-deoxy-D-ribos-5-yl)-L-homocysteine zwitterion in the intracellular. S-(5-deoxy-D-ribos-5-yl)-L-homocysteine homocysteine-lyase [(4S)-4,5-dihydroxypentan-2,3-dione-forming] (EC 4.4.1.21), no gene assigned. KEGG R01291.
- adenine + S-(5-deoxy-D-ribos-5-yl)-L-homocysteine zwitterion ⇌ S-adenosyl-L-homocysteine + H2O in the intracellular. S-Adenosyl-L-homocysteine homocysteinylribohydrolase (EC 3.2.2.9), no gene assigned. KEGG R00194.
- H(+) + S-sulfo-L-cysteine + acetate ⇌ trioxidosulfanidosulfate(1-) + O-acetyl-L-serine zwitterion in the intracellular. O3-Acetyl-L-serine acetate-lyase (adding hydrogen sulfide) (EC 2.5.1.47, 2.5.1.48), encoded by MetaCyc_GHG1_165_MONOMER. KEGG R03132.

Genes: Adeg_0884, MetaCyc_GHG1_911_MONOMER, Adeg_0350, MetaCyc_GHG1_357_MONOMER, Adeg_0882, MetaCyc_GHG1_909_MONOMER, Adeg_0964, MetaCyc_GHG1_993_MONOMER, Adeg_0963, MetaCyc_GHG1_992_MONOMER, Adeg_0206, Adeg_1879, MetaCyc_GHG1_212_MONOMER, Adeg_1455, MetaCyc_GHG1_1491_MONOMER, Adeg_1122, MetaCyc_GHG1_1153_MONOMER, Adeg_1071, MetaCyc_GHG1_1102_MONOMER, Adeg_0965, MetaCyc_GHG1_994_MONOMER, Adeg_0162, MetaCyc_GHG1_165_MONOMER, Adeg_0402, MetaCyc_GHG1_410_MONOMER, Adeg_1380, Adeg_1582, MetaCyc_GHG1_1926_MONOMER